Folate biosynthesis - Mesorhizobium ciceri CC1192
KEGG pathway mcic00790
Organism: Mesorhizobium ciceri CC1192 (Prokaryotes > Bacteria > Alphaproteobacteria > Mesorhizobium)
The steps and any description are KEGG's general ones. This genome's genes are matched to them by orthology.
Class: Metabolism > Metabolism of cofactors and vitamins

Tetrahydrofolate biosynthesis, GTP => THF (module M00126, complete in this genome):
1. GTP => Formamidopyrimidine nucleoside triphosphate. GTP + H2O <=> Formamidopyrimidine nucleoside triphosphate (R00428, EC 3.5.4.16). Catalysed by GTP cyclohydrolase IA: A4R28_06010.
2. Formamidopyrimidine nucleoside triphosphate => 2,5-Diaminopyrimidine nucleoside triphosphate. Formamidopyrimidine nucleoside triphosphate + H2O <=> 2,5-Diaminopyrimidine nucleoside triphosphate + Formate (R05046, EC 3.5.4.16). Catalysed by GTP cyclohydrolase IA: A4R28_06010.
3. 2,5-Diaminopyrimidine nucleoside triphosphate <=> 2,5-Diamino-6-(5'-triphosphoryl-3',4'-trihydroxy-2'-oxopentyl)-amino-4-oxopyrimidine (R05048, EC 3.5.4.16). Catalysed by GTP cyclohydrolase IA: A4R28_06010.
4. 2,5-Diamino-6-(5'-triphosphoryl-3',4'-trihydroxy-2'-oxopentyl)-amino-4-oxopyrimidine => 7,8-Dihydroneopterin 3'-triphosphate. 7,8-Dihydroneopterin 3'-triphosphate + H2O <=> 2,5-Diamino-6-(5'-triphosphoryl-3',4'-trihydroxy-2'-oxopentyl)-amino-4-oxopyrimidine (R04639, EC 3.5.4.16). Catalysed by GTP cyclohydrolase IA: A4R28_06010.
5. 7,8-Dihydroneopterin 3'-triphosphate => Dihydroneopterin phosphate. Reaction R04638. No gene is listed for this step.
6. Dihydroneopterin phosphate => 7,8-Dihydroneopterin. Reaction R04621. No gene is listed for this step.
- Alternative to steps 5-6: 7,8-Dihydroneopterin 3'-triphosphate => 7,8-Dihydroneopterin. 7,8-Dihydroneopterin 3'-triphosphate + 3 H2O <=> 7,8-Dihydroneopterin + 3 Orthophosphate (R04620, EC 3.1.3.1). Catalysed by alkaline phosphatase D: A4R28_22710.
7. 7,8-Dihydroneopterin => 6-(Hydroxymethyl)-7,8-dihydropterin. 7,8-Dihydroneopterin <=> Glycolaldehyde + 6-(Hydroxymethyl)-7,8-dihydropterin (R03504, EC 4.1.2.25). Catalysed by 7,8-dihydroneopterin aldolase/epimerase/oxygenase: A4R28_06560.
8. 6-(Hydroxymethyl)-7,8-dihydropterin => 6-Hydroxymethyl-7,8-dihydropterin diphosphate. ATP + 6-(Hydroxymethyl)-7,8-dihydropterin <=> AMP + 6-Hydroxymethyl-7,8-dihydropterin diphosphate (R03503, EC 2.7.6.3). Catalysed by 2-amino-4-hydroxy-6-hydroxymethyldihydropteridine diphosphokinase: A4R28_06565.
9. From the product of step 7: 6-(Hydroxymethyl)-7,8-dihydropterin => Dihydropteroate. 6-(Hydroxymethyl)-7,8-dihydropterin + 4-Aminobenzoate <=> Dihydropteroate + H2O (R03066, EC 2.5.1.15). Catalysed by dihydropteroate synthase: A4R28_06555.
10. From the product of step 8: 6-Hydroxymethyl-7,8-dihydropterin diphosphate => Dihydropteroate. 6-Hydroxymethyl-7,8-dihydropterin diphosphate + 4-Aminobenzoate <=> Diphosphate + Dihydropteroate (R03067, EC 2.5.1.15). Catalysed by dihydropteroate synthase: A4R28_06555.
11. Dihydropteroate => Dihydrofolate. ATP + Dihydropteroate + L-Glutamate <=> ADP + Orthophosphate + Dihydrofolate (R02237, EC 6.3.2.12, 6.3.2.17). Catalysed by dihydrofolate synthase / folylpolyglutamate synthase: A4R28_26105.
12. Dihydrofolate <=> Tetrahydrofolate. Tetrahydrofolate + NAD+ <=> Dihydrofolate + NADH + H+ (R00936, EC 1.5.1.3). Catalysed by dihydrofolate reductase: A4R28_10655. Alternatively: Tetrahydrofolate + NADP+ <=> Dihydrofolate + NADPH + H+ (R00939, EC 1.5.1.3). Catalysed by dihydrofolate reductase: A4R28_10655.

PreQ1 biosynthesis, GTP => 7-Aminomethyl-7-deazaguanine (module M00988, complete in this genome):
1. GTP => Formamidopyrimidine nucleoside triphosphate. Reaction R00428 (A4R28_06010), as in step 1 of module M00126.
2. Formamidopyrimidine nucleoside triphosphate => 2,5-Diaminopyrimidine nucleoside triphosphate. Reaction R05046 (A4R28_06010), as in step 2 of module M00126.
3. 2,5-Diaminopyrimidine nucleoside triphosphate => 2,5-Diamino-6-(5'-triphosphoryl-3',4'-trihydroxy-2'-oxopentyl)-amino-4-oxopyrimidine. Reaction R05048 (A4R28_06010), as in step 3 of module M00126.
4. 2,5-Diamino-6-(5'-triphosphoryl-3',4'-trihydroxy-2'-oxopentyl)-amino-4-oxopyrimidine => 7,8-Dihydroneopterin 3'-triphosphate. Reaction R04639 (A4R28_06010), as in step 4 of module M00126.
5. 7,8-Dihydroneopterin 3'-triphosphate => 6-Carboxy-5,6,7,8-tetrahydropterin. 7,8-Dihydroneopterin 3'-triphosphate + H2O <=> 6-Carboxy-5,6,7,8-tetrahydropterin + Acetaldehyde + Triphosphate (R09959, EC 4.1.2.50). Catalysed by 6-pyruvoyltetrahydropterin/6-carboxytetrahydropterin synthase: A4R28_21950.
6. 6-Carboxy-5,6,7,8-tetrahydropterin => 7-Carboxy-7-carbaguanine. 6-Carboxy-5,6,7,8-tetrahydropterin <=> 7-Carboxy-7-carbaguanine + Ammonia (R10002, EC 4.3.99.3). Catalysed by 7-carboxy-7-deazaguanine synthase: A4R28_21945.
7. 7-Carboxy-7-carbaguanine => 7-Cyano-7-carbaguanine. 2 ATP + Ammonia + 7-Carboxy-7-carbaguanine <=> 2 AMP + 2 Diphosphate + 7-Cyano-7-carbaguanine (R09978, EC 6.3.4.20). Catalysed by 7-cyano-7-deazaguanine synthase: A4R28_21955.
8. 7-Cyano-7-carbaguanine => 7-Aminomethyl-7-carbaguanine. 7-Aminomethyl-7-carbaguanine + 2 NADP+ <=> 7-Cyano-7-carbaguanine + 2 NADPH + 2 H+ (R07605, EC 1.7.1.13). Catalysed by 7-cyano-7-deazaguanine reductase: A4R28_04265.

Molybdenum cofactor biosynthesis, GTP => molybdenum cofactor (module M00880, complete in this genome):
1. GTP => (8S)-3',8-Cyclo-7,8-dihydroguanosine 5'-triphosphate. GTP + S-Adenosyl-L-methionine + Reduced acceptor <=> (8S)-3',8-Cyclo-7,8-dihydroguanosine 5'-triphosphate + 5'-Deoxyadenosine + L-Methionine + Acceptor (R09394, EC 4.1.99.22). Catalysed by GTP 3',8-cyclase: A4R28_07440.
2. (8S)-3',8-Cyclo-7,8-dihydroguanosine 5'-triphosphate => Precursor Z. (8S)-3',8-Cyclo-7,8-dihydroguanosine 5'-triphosphate + H2O <=> Precursor Z + Diphosphate (R11372, EC 4.6.1.17). Catalysed by cyclic pyranopterin monophosphate synthase: moaC (A4R28_07225).
3. Precursor Z => Molybdopterin. Precursor Z + 2 Thiocarboxy-[sulfur-carrier protein] <=> Molybdopterin + 2 Sulfur-carrier protein (R09395, EC 2.8.1.12). Catalysed by molybdopterin synthase catalytic subunit: A4R28_03510.
4. Molybdopterin => Adenylated molybdopterin. ATP + Molybdopterin <=> Diphosphate + Adenylated molybdopterin (R09726, EC 2.7.7.75). Catalysed by molybdopterin adenylyltransferase: A4R28_01675.
5. Adenylated molybdopterin => Molybdoenzyme molybdenum cofactor. Adenylated molybdopterin + Molybdate <=> Molybdoenzyme molybdenum cofactor + AMP + H2O (R09735, EC 2.10.1.1). Catalysed by molybdopterin molybdotransferase: A4R28_07220.

Further reactions:
- GTP => 2,5-Diamino-6-(5-phospho-D-ribosylamino)pyrimidin-4(3H)-one. GTP + 4 H2O <=> Formate + 2,5-Diamino-6-(5-phospho-D-ribosylamino)pyrimidin-4(3H)-one + 2 Orthophosphate (R00425, EC 3.5.4.25). Catalysed by 3,4-dihydroxy 2-butanone 4-phosphate synthase / GTP cyclohydrolase II: A4R28_01850.
- 7,8-Dihydroneopterin 3'-triphosphate => 6-Pyruvoyltetrahydropterin. 7,8-Dihydroneopterin 3'-triphosphate <=> 6-Pyruvoyltetrahydropterin + Triphosphate (R04286, EC 4.2.3.12). Catalysed by 6-pyruvoyltetrahydropterin/6-carboxytetrahydropterin synthase: A4R28_21950.
- 7,8-Dihydroneopterin => 7,8-Dihydroxanthopterin. 7,8-Dihydroneopterin + Oxygen <=> 7,8-Dihydroxanthopterin + Formate + Glycolaldehyde (R11037, EC 1.13.11.81). Catalysed by 7,8-dihydroneopterin aldolase/epimerase/oxygenase: A4R28_06560.
- 7,8-Dihydroneopterin <=> 7,8-Dihydromonapterin (R11073, EC 5.1.99.8). Catalysed by 7,8-dihydroneopterin aldolase/epimerase/oxygenase: A4R28_06560.
- Dihydrofolate <=> Folate. Dihydrofolate + NAD+ <=> Folate + NADH + H+ (R02235, EC 1.5.1.3). Catalysed by dihydrofolate reductase: A4R28_10655.
- Folate => Tetrahydrofolate. Tetrahydrofolate + 2 NAD+ <=> Folate + 2 NADH + 2 H+ (R00937, EC 1.5.1.3). Catalysed by dihydrofolate reductase: A4R28_10655.
- Tetrahydrofolate <=> THF-L-glutamate. ATP + Tetrahydrofolate + L-Glutamate <=> ADP + Orthophosphate + THF-L-glutamate (R00942, EC 6.3.2.17). Catalysed by dihydrofolate synthase / folylpolyglutamate synthase: A4R28_26105.
- Folate => Tetrahydrofolate. Tetrahydrofolate + 2 NADP+ <=> Folate + 2 NADPH + 2 H+ (R00940, EC 1.5.1.3). Catalysed by dihydrofolate reductase: A4R28_10655.
- Dihydrofolate <=> Folate. Dihydrofolate + NADP+ <=> Folate + NADPH + H+ (R02236, EC 1.5.1.3). Catalysed by dihydrofolate reductase: A4R28_10655.
- Tetrahydrobiopterin => 4a-Hydroxytetrahydrobiopterin. L-Phenylalanine + Tetrahydrobiopterin + Oxygen <=> L-Tyrosine + 4a-Hydroxytetrahydrobiopterin (R07211, EC 1.14.16.1). Catalysed by phenylalanine-4-hydroxylase: A4R28_25300.
- 4a-Hydroxytetrahydrobiopterin => Dihydrobiopterin. 4a-Hydroxytetrahydrobiopterin <=> Dihydrobiopterin + H2O (R04734, EC 4.2.1.96). Catalysed by 4a-hydroxytetrahydrobiopterin dehydratase: A4R28_05775, A4R28_23610.
- 7,8-Dihydrobiopterin => Tetrahydrobiopterin. Tetrahydrobiopterin + NADP+ <=> 7,8-Dihydrobiopterin + NADPH + H+ (R11765, EC 1.5.1.3). Catalysed by dihydrofolate reductase: A4R28_10655.
- Molybdoenzyme molybdenum cofactor => Guanylyl molybdenum cofactor. Molybdoenzyme molybdenum cofactor + GTP <=> Guanylyl molybdenum cofactor + Diphosphate (R11581, EC 2.7.7.77). Catalysed by molybdenum cofactor guanylyltransferase: A4R28_07420.
- Molybdoenzyme molybdenum cofactor => Cytidylyl molybdenum cofactor. Molybdoenzyme molybdenum cofactor + CTP <=> Cytidylyl molybdenum cofactor + Diphosphate (R11582, EC 2.7.7.76). Catalysed by molybdenum cofactor cytidylyltransferase: A4R28_05385.
- Chorismate => 4-Amino-4-deoxychorismate. Chorismate + L-Glutamine <=> 4-Amino-4-deoxychorismate + L-Glutamate (R01716, EC 2.6.1.85). Catalysed by para-aminobenzoate synthetase component I: A4R28_17200.
- 4-Amino-4-deoxychorismate => 4-Aminobenzoate. 4-Amino-4-deoxychorismate <=> 4-Aminobenzoate + Pyruvate (R05553, EC 4.1.3.38). Catalysed by 4-amino-4-deoxychorismate lyase: A4R28_17205.
- 5,6,7,8-Tetrahydromethanopterin => Tetrahydrosarcinapterin. ATP + 5,6,7,8-Tetrahydromethanopterin + L-Glutamate <=> ADP + Orthophosphate + Tetrahydrosarcinapterin (R09594, EC 6.3.2.33). Catalysed by tetrahydromethanopterin:alpha-L-glutamate ligase: A4R28_05750.
- 7,8-Dihydromethanopterin => 5,6,7,8-Tetrahydromethanopterin. 5,6,7,8-Tetrahydromethanopterin + Acceptor <=> 7,8-Dihydromethanopterin + Reduced acceptor (R10802, EC 1.5.99.15). Catalysed by dihydromethanopterin reductase (acceptor): A4R28_05715.
- 5-Phospho-alpha-D-ribose 1-diphosphate + 4-Hydroxybenzoate => 4-(beta-D-Ribofuranosyl)phenol 5'-phosphate. 5-Phospho-alpha-D-ribose 1-diphosphate + 4-Hydroxybenzoate <=> 4-(beta-D-Ribofuranosyl)phenol 5'-phosphate + CO2 + Diphosphate (R11102, EC 2.4.2.54). Catalysed by beta-ribofuranosylaminobenzene 5'-phosphate synthase: A4R28_05770.
- THF-polyglutamate <=> THF-polyglutamate. ATP + THF-polyglutamate(n) + L-Glutamate <=> ADP + Orthophosphate + THF-polyglutamate(n+1) (R04241, EC 6.3.2.17). Catalysed by dihydrofolate synthase / folylpolyglutamate synthase: A4R28_26105.

Modules complete in this genome:
- Tetrahydrofolate biosynthesis, GTP => THF (M00126)
- Molybdenum cofactor biosynthesis, GTP => molybdenum cofactor (M00880)
- PreQ1 biosynthesis, GTP => 7-Aminomethyl-7-deazaguanine (M00988)
